Alanine, aspartate and glutamate metabolism - Rickettsia rickettsii Hauke
KEGG pathway rrh00250
Organism: Rickettsia rickettsii Hauke (Prokaryotes > Bacteria > Alphaproteobacteria > Rickettsia)
Genes are placed on KEGG's reference pathway by orthology. The organism may not use every step.
Class: Metabolism > Amino acid metabolism

[Reactions]
* Succinate semialdehyde => Succinate. Succinate semialdehyde + NAD+ + H2O <=> Succinate + NADH + H+ (R00713, EC 1.2.1.16). Catalysed by succinate-semialdehyde dehydrogenase / glutarate-semialdehyde dehydrogenase: RPM_03480.
* Succinate semialdehyde => Succinate. Succinate semialdehyde + NADP+ + H2O <=> Succinate + NADPH + H+ (R00714, EC 1.2.1.16, 1.2.1.79). Catalysed by succinate-semialdehyde dehydrogenase / glutarate-semialdehyde dehydrogenase: RPM_03480.
* L-Glutamate <=> Ammonia + 2-Oxoglutarate. L-Glutamate + NAD+ + H2O <=> 2-Oxoglutarate + Ammonia + NADH + H+ (R00243, EC 1.4.1.2). Catalysed by glutamate dehydrogenase: RPM_06480.
* L-Glutamate => L-Glutamine. ATP + L-Glutamate + Ammonia <=> ADP + Orthophosphate + L-Glutamine (R00253, EC 6.3.1.2). Catalysed by glutamine synthetase: RPM_03765.
* L-Aspartate <=> Oxaloacetate. L-Aspartate + 2-Oxoglutarate <=> Oxaloacetate + L-Glutamate (R00355, EC 2.6.1.1). Catalysed by aspartate aminotransferase: RPM_00700.
